One subsystem of EMBL GEMs Kytococcus sedentarius DSM 20547, a genome-scale metabolic model of Kytococcus sedentarius DSM 20547: 4 reactions and 3 genes.
The model file names no subsystems; reactions are grouped by the subsystem or pathway that their identifiers have in BiGG, VMH, KEGG or MetaCyc, so a group may be only a fragment of its pathway.

reaction | equation | compartment | EC | gene rule | PMID
Isoleucine transaminase | 2-Oxoglutarate + L-Isoleucine <-> (S)-3-Methyl-2-oxopentanoate + L-Glutamate | cytosol | 2.6.1.42 | WP_015778980.1 or WP_015779511.1 | -
Leucine transaminase | 2-Oxoglutarate + L-Leucine <-> 4-Methyl-2-oxopentanoate + L-Glutamate | cytosol | 2.6.1.67 | WP_015778980.1 or WP_015779511.1 | -
Valine transaminase | 2-Oxoglutarate + L-Valine <-> 3-Methyl-2-oxobutanoate + L-Glutamate | cytosol | 2.6.1.6 | WP_015778980.1 or WP_015779511.1 | -
Ketol-acid reductoisomerase (2,3-dihydroxy-3-methylbutanoate) | (R)-2,3-Dihydroxy-3-methylbutanoate + NADP+ <-> (S)-2-Acetolactate + H+ + NADPH | cytosol | 1.1.1.86 | WP_015778979.1 | -

Genes: WP_015778980.1, WP_015779511.1, WP_015778979.1

Subsystem: Valine, leucine, and isoleucine metabolism